Pathway: Pantothenate and CoA biosynthesis - Rossellomorea sp. DA94
KEGG pathway rod00770
Organism: Rossellomorea sp. DA94 (Prokaryotes > Bacteria > Bacilli > Rossellomorea)
Genes are placed on KEGG's reference pathway by orthology. The organism may not use every step.
Only part of this genome's gene assignments is listed here.
Class: Metabolism > Metabolism of cofactors and vitamins

## Pantothenate biosynthesis, valine/L-aspartate => pantothenate (module M00119, complete in this genome)
1) L-Valine <=> 3-Methyl-2-oxobutanoic acid. L-Valine + 2-Oxoglutarate <=> 3-Methyl-2-oxobutanoic acid + L-Glutamate (R01214, EC 2.6.1.42). Catalysed by branched-chain amino acid aminotransferase: ilvE (P8596_02410).
2) 3-Methyl-2-oxobutanoic acid => 2-Dehydropantoate. 5,10-Methylenetetrahydrofolate + 3-Methyl-2-oxobutanoic acid + H2O <=> Tetrahydrofolate + 2-Dehydropantoate (R01226, EC 2.1.2.11). Catalysed by 3-methyl-2-oxobutanoate hydroxymethyltransferase: panB (P8596_14335).
3) 2-Dehydropantoate <=> (R)-Pantoate. Reaction R02472.
4) New starting compound: L-Aspartate => beta-Alanine. L-Aspartate <=> beta-Alanine + CO2 (R00489, EC 4.1.1.11). Catalysed by aspartate 1-decarboxylase: panD (P8596_14325).
5) (R)-Pantoate + beta-Alanine => Pantothenate. ATP + (R)-Pantoate + beta-Alanine <=> AMP + Diphosphate + Pantothenate (R02473, EC 6.3.2.1). Catalysed by pantoate--beta-alanine ligase: panC (P8596_14330).

## Coenzyme A biosynthesis, pantothenate => CoA (module M00120, complete in this genome)
1) Pantothenate => D-4'-Phosphopantothenate. Reaction R03018.
2) D-4'-Phosphopantothenate => (R)-4'-Phosphopantothenoyl-L-cysteine. CTP + D-4'-Phosphopantothenate + L-Cysteine <=> CMP + Diphosphate + (R)-4'-Phosphopantothenoyl-L-cysteine (R04231, EC 6.3.2.5). Catalysed by phosphopantothenoylcysteine decarboxylase / phosphopantothenate---cysteine ligase: coaBC (P8596_09785).
3) (R)-4'-Phosphopantothenoyl-L-cysteine => Pantetheine 4'-phosphate. (R)-4'-Phosphopantothenoyl-L-cysteine <=> Pantetheine 4'-phosphate + CO2 (R03269, EC 4.1.1.36). Catalysed by phosphopantothenoylcysteine decarboxylase / phosphopantothenate---cysteine ligase: coaBC.
4) Pantetheine 4'-phosphate <=> Dephospho-CoA. ATP + Pantetheine 4'-phosphate <=> Diphosphate + Dephospho-CoA (R03035, EC 2.7.7.3). Catalysed by pantetheine-phosphate adenylyltransferase: coaD (P8596_09475).
5) Dephospho-CoA => CoA. ATP + Dephospho-CoA <=> ADP + CoA (R00130, EC 2.7.1.24). Catalysed by dephospho-CoA kinase: coaE (P8596_17140).

## Further reactions
CoA + Apo-[acyl-carrier protein] => Acyl-carrier protein + Adenosine 3',5'-bisphosphate. CoA + Apo-[acyl-carrier protein] <=> Adenosine 3',5'-bisphosphate + Acyl-carrier protein (R01625, EC 2.7.8.7). Catalysed by holo-[acyl-carrier protein] synthase: acpS (P8596_01455).
Pyruvate => (S)-2-Acetolactate. (S)-2-Acetolactate + CO2 <=> 2 Pyruvate (R00226, EC 2.2.1.6). Catalysed by acetolactate synthase I/II/III large subunit: ilvB (P8596_02420); acetolactate synthase I/III small subunit: ilvN (P8596_02425).
(S)-2-Acetolactate => (R)-2,3-Dihydroxy-3-methylbutanoate. (R)-2,3-Dihydroxy-3-methylbutanoate + NADP+ <=> (S)-2-Acetolactate + NADPH + H+ (R04439, EC 1.1.1.86). Catalysed by ketol-acid reductoisomerase: ilvC (P8596_02430).
(R)-2,3-Dihydroxy-3-methylbutanoate => 3-Methyl-2-oxobutanoic acid. (R)-2,3-Dihydroxy-3-methylbutanoate <=> 3-Methyl-2-oxobutanoic acid + H2O (R04441, EC 4.2.1.9). Catalysed by dihydroxy-acid dehydratase: ilvD (P8596_02415).
5,6-Dihydrouracil <=> Uracil. 5,6-Dihydrouracil + NAD+ <=> Uracil + NADH + H+ (R00977, EC 1.3.1.1). Catalysed by dihydropyrimidine dehydrogenase (NAD+) subunit PreA: preA (P8596_10640).
5,6-Dihydrouracil => 3-Ureidopropionate. 5,6-Dihydrouracil + H2O <=> 3-Ureidopropionate (R02269, EC 3.5.2.2). Catalysed by dihydropyrimidinase: hydA (P8596_10645).

## Modules complete in this genome
Valine/isoleucine biosynthesis, pyruvate => valine / 2-oxobutanoate => isoleucine (M00019)
Pyrimidine degradation, uracil => beta-alanine, thymine => 3-aminoisobutanoate (M00046)
Pantothenate biosynthesis, valine/L-aspartate => pantothenate (M00119)
Coenzyme A biosynthesis, pantothenate => CoA (M00120)
